One subsystem of 220927.3 (emmamglass/ProbioticsAndWomensHealth), a genome-scale metabolic model of Mycobacterium saskatchewanense: 4 reactions and 4 genes.
The model file names no subsystems; reactions are grouped by the subsystem or pathway that their identifiers have in BiGG, VMH, KEGG or MetaCyc, so a group may be only a fragment of its pathway.
The model names genes by KEGG entries, such as abf:AMK58_25920. These are probably homologs, not this organism's own genes.

reaction | equation | compartment | EC | gene rule | PMID
1-Hydroxy-2-Naphthoate,Nadh:Oxygen Oxidoreductase (2-Hydroxylating, Decarboxylating) | 1-Hydroxy-2-naphthoate + NADH + O2 + 2 H+ → 1,2-Naphthalenediol + H2O + NAD + CO2 | cytosol | 1.14.13.1, 1.14.13.135 | abf:AMK58_25920 | -
rxn07608 | 2,3-Dihydroxy-2'-carboxybiphenyl + O2 → 2-Hydroxy-6-oxo-6-(2-carboxyphenyl)-hexa-2,4-dienoate + H+ | cytosol | 1.13.-.- | ag:BAC75997 | -
Phthalate,NADH:oxygen oxidoreductase (4,5-hydroxylating) | Phthalate + NADH + O2 + H+ → Phthalate-4,5-cis-dihydrodiol + NAD | cytosol | 1.14.12.7 | ceh:CEW89_13890 | -
rxn03922 | Phenanthrene-3,4-diol + O2 → 2-Hydroxy-2H-benzo[h]chromene-2-carboxylate + H+ | cytosol | 1.13.11.- | mye:AB431_15655 | -

Subsystem: Polycyclic aromatic hydrocarbon degradation